One subsystem of Path2Models BMID000000140867, a genome-scale metabolic model of Gluconobacter oxydans (strain 621H): 4 reactions and 5 genes.
The model assigns no subsystems; reactions are grouped by the KEGG pathway of their KEGG reaction, so a group may be only a fragment of its pathway. Arrows are two-way because the pipeline did not curate directions.

reaction | equation | compartment | EC | gene rule | PMID
4-aminobutanal:NAD+ 1-oxidoreductase | H2O + 4-ammoniobutanal + NAD(+) <=> 2 H(+) + NADH(2-) + 4-aminobutanoate | intracellular | 1.2.1.-, 1.2.1.19, 1.2.1.3 | GOX2110 | -
3-aminopropanal:NAD+ oxidoreductase | H2O + 3-ammoniopropanal + NAD(+) <=> 2 H(+) + NADH(2-) + beta-alanine zwitterion | intracellular | 1.2.1.-, 1.2.1.19, 1.2.1.3, 1.2.1.5, 1.2.1.8 | GOX2110 | -
(R)-Pantoate:beta-alanine ligase (AMP-forming) | H(+) + diphosphate(3-) + AMP + (R)-pantothenate <=> beta-alanine zwitterion + ATP + (R)-pantoate | intracellular | 6.3.2.1 | GOX1718 or MetaCyc_GHB3_1716_MONOMER | -
S-adenosylmethioninamine:spermidine 3-aminopropyltransferase | H(+) + 5'-S-methyl-5'-thioadenosine + spermine(4+) <=> spermidine(3+) + S-adenosylmethioninaminium | intracellular | 2.5.1.16, 2.5.1.22 | GOX1091 or MetaCyc_GHB3_1089_MONOMER | -

Subsystem: beta-Alanine metabolism